ibsu1147_bigg (kagekageyamayama/B.subtillis-EPS-GEM): Pantothenate and CoA biosynthesis
Organism: Bacillus subtilis subsp. subtilis str. 168
4 reactions and 4 genes.
The model file names no subsystems; reactions are grouped by the subsystem or pathway that their identifiers have in BiGG, VMH, KEGG or MetaCyc, so a group may be only a fragment of its pathway.

1. Ketol-acid reductoisomerase (EC 1.1.1.86) (R03051)
   2-Acetolactate + H+ + NADPH → 2,3-Dihydroxy-3-methylbutanoate + NADP+  (cytosol)
   Genes: ilvC [BSU28290]

2. Holo-[acyl-carrier protein] synthase (EC 2.7.8.7);Acyl carrier protein(BSU15920) (R01625)
   Apo-[acyl-carrier-protein] + CoA ⇌ Acyl-carrier protein + Adenosine 3',5'-bisphosphate  (cytosol)
   Genes: acpS [BSU04620] and acpA [BSU15920]

3. [Acyl-carrier-protein] 4'-pantetheine-phosphohydrolase (R01623)
   Acyl-carrier protein + H2O → Apo-[acyl-carrier-protein] + Pantetheine 4'-phosphate  (cytosol)

4. Phosphopantetheine adenylyltransferase (EC 2.7.7.3) (PTPATim)
   ATP + Pantetheine 4'-phosphate → Dephospho-CoA + Pyrophosphate  (cytosol)
   Genes: coaD [BSU15020]

Genes: acpS, acpA, coaD, ilvC